Fatty acid biosynthesis in Oscillibacter sp. KLE 1728
Subsystem of . (ModelSEED/MicrobiomeNotebooks), a genome-scale metabolic model of Oscillibacter sp. KLE 1728. It holds 37 reactions and 13 genes.
The model file names no subsystems; reactions are grouped by the subsystem or pathway that their identifiers have in BiGG, VMH, KEGG or MetaCyc, so a group may be only a fragment of its pathway.

1. (3R)-3-Hydroxybutanoyl-[acyl-carrier-protein] hydro-lyase, EC 2.3.1.85, 2.3.1.86, 4.2.1.58
   (R)-3-Hydroxyoctanoyl-[acyl-carrier protein] ⇌ H2O + (2E)-Octenoyl-[acp]  (cytosol)
   Genes: NMLDCG_02920 or NMLDCG_07310

2. Octanoyl-[acyl-carrier protein]:malonyl-CoA C-acyltransferase(decarboxylating, oxoacyl- and enoyl-reducing), EC 1.3.1.9, 2.3.1.86
   NADH + H+ + (2E)-Octenoyl-[acp] → NAD + Octanoyl-ACP  (cytosol)
   Genes: NMLDCG_02900

3. fatty-acyl-ACP hydrolase, EC 3.1.2.-, 3.1.2.14
   H2O + Octanoyl-ACP → H+ + octanoate + ACP  (cytosol)
   Genes: NMLDCG_03875

4. [Acyl-carrier-protein] acetyltransferase
   CoA + H+ + hexadecanoyl-acp ⇌ Palmitoyl-CoA + ACP  (cytosol)
   Genes: NMLDCG_02905

5. Malonyl-CoA:[acyl-carrier-protein] S-malonyltransferase, EC 2.3.1.39, 2.3.1.85, 2.3.1.86
   H+ + Malonyl-CoA + ACP ⇌ CoA + Malonyl-acyl-carrierprotein-  (cytosol)
   Genes: NMLDCG_02905 and (NMLDCG_00390 or NMLDCG_02870)

6. butyryl-[acyl-carrier protein]:malonyl-[acyl-carrier-protein] C-acyltransferase (decarboxylating), EC 2.3.1.179, 2.3.1.180, 2.3.1.41
   Butyryl-ACP + Malonyl-acyl-carrierprotein- → CO2 + 3-Oxohexanoyl-[acp] + ACP  (cytosol)
   Genes: NMLDCG_02895 or NMLDCG_02915

7. (3R)-3-Hydroxyhexanoyl-[acyl-carrier-protein]:NADP+ oxidoreductase, EC 1.1.1.100, 2.3.1.85, 2.3.1.86
   NADP + D-3-Hydroxyhexanoyl-[acp] ⇌ NADPH + 3-Oxohexanoyl-[acp]  (cytosol)
   Genes: NMLDCG_02910 or NMLDCG_11580 or NMLDCG_02910

8. acetyl-CoA:[acyl-carrier-protein] S-acetyltransferase, EC 2.3.1.179, 2.3.1.180, 2.3.1.38
   Acetyl-CoA + ACP ⇌ CoA + Acetyl-ACP  (cytosol)
   Genes: NMLDCG_00390 or NMLDCG_02870

9. Acyl-[acyl-carrier-protein]:malonyl-[acyl-carrier-protein] C-acyltransferase (decarboxylating), EC 2.3.1.179, 2.3.1.180, 2.3.1.41
   Malonyl-acyl-carrierprotein- + Acetyl-ACP → CO2 + Acetoacetyl-ACP + ACP  (cytosol)
   Genes: NMLDCG_02895 or NMLDCG_02915

10. (3R)-3-Hydroxybutanoyl-[acyl-carrier protein]:NADP+ oxidoreductase, EC 1.1.1.100, 2.3.1.85, 2.3.1.86
   NADP + (R)-3-Hydroxybutanoyl-[acyl-carrier protein] ⇌ NADPH + Acetoacetyl-ACP  (cytosol)
   Genes: NMLDCG_02910 or NMLDCG_11580 or NMLDCG_02910

11. hexanoyl-[acyl-carrier protein]:malonyl-[acyl-carrier-protein] C-acyltransferase (decarboxylating), EC 2.3.1.179, 2.3.1.180, 2.3.1.41
   H+ + Hexanoyl-ACP + Malonyl-acyl-carrierprotein- → CO2 + 3-oxooctanoyl-acp + ACP  (cytosol)
   Genes: NMLDCG_02895 or NMLDCG_02915

12. (3R)-3-Hydroxyoctanoyl-[acyl-carrier-protein]:NADP+ oxidoreductase, EC 1.1.1.100, 2.3.1.85, 2.3.1.86
   NADP + (R)-3-Hydroxyoctanoyl-[acyl-carrier protein] ⇌ NADPH + H+ + 3-oxooctanoyl-acp  (cytosol)
   Genes: NMLDCG_02910 or NMLDCG_11580 or NMLDCG_02910

13. FabH, EC 2.3.1.180
   Acetyl-CoA + Malonyl-acyl-carrierprotein- → CoA + CO2 + Acetoacetyl-ACP  (cytosol)
   Genes: NMLDCG_02895

14. Decanoyl-[acyl-carrier protein]:malonyl-[acyl-carrier-protein] C-acyltransferase (decarboxylating), EC 2.3.1.179, 2.3.1.180, 2.3.1.41
   Decanoyl-ACP + Malonyl-acyl-carrierprotein- → CO2 + 3-oxododecanoyl-acp + ACP  (cytosol)
   Genes: NMLDCG_02895 or NMLDCG_02915

15. (3R)-3-Hydroxydodecanoyl-[acyl-carrier-protein]:NADP+ oxidoreductase, EC 1.1.1.100, 2.3.1.85, 2.3.1.86
   NADP + D-3-Hydroxydodecanoyl-[acp] ⇌ NADPH + 3-oxododecanoyl-acp  (cytosol)
   Genes: NMLDCG_02910 or NMLDCG_11580 or NMLDCG_02910

16. dodecanoyl-[acyl-carrier-protein]:malonyl-[acyl-carrier-protein] C-acyltransferase (decarboxylating), EC 2.3.1.179, 2.3.1.180, 2.3.1.41
   Dodecanoyl-ACP + Malonyl-acyl-carrierprotein- → CO2 + 3-oxotetradecanoyl-acp + ACP  (cytosol)
   Genes: NMLDCG_02895 or NMLDCG_02915

17. (3R)-3-Hydroxytetradecanoyl-[acyl-carrier-protein]:NADP+ oxidoreductase, EC 1.1.1.100, 2.3.1.85, 2.3.1.86
   NADP + HMA ⇌ NADPH + 3-oxotetradecanoyl-acp  (cytosol)
   Genes: NMLDCG_02910 or NMLDCG_11580 or NMLDCG_02910

18. Tetradecanoyl-[acyl-carrier protein]:malonyl-[acyl-carrier-protein] C-acyltransferase (decarboxylating), EC 2.3.1.179, 2.3.1.180, 2.3.1.41
   Myristoyl-ACP + Malonyl-acyl-carrierprotein- → CO2 + 3-oxohexadecanoyl-acp + ACP  (cytosol)
   Genes: NMLDCG_02895 or NMLDCG_02915

19. (3R)-3-Hydroxypalmitoyl-[acyl-carrier-protein]:NADP+ oxidoreductase, EC 1.1.1.100, 2.3.1.85, 2.3.1.86
   NADP + R-3-hydroxypalmitoyl-acyl-carrierprotein- ⇌ NADPH + 3-oxohexadecanoyl-acp  (cytosol)
   Genes: NMLDCG_02910 or NMLDCG_11580 or NMLDCG_02910

20. Octanoyl-[acyl-carrier protein]:malonyl-[acyl-carrier-protein] C-acyltransferase (decarboxylating), EC 2.3.1.179, 2.3.1.180, 2.3.1.41
   Octanoyl-ACP + Malonyl-acyl-carrierprotein- → CO2 + 3-oxodecanoyl-acp + ACP  (cytosol)
   Genes: NMLDCG_02895 or NMLDCG_02915

21. (3R)-3-Hydroxydecanoyl-[acyl-carrier-protein]:NADP+ oxidoreductase, EC 1.1.1.100, 2.3.1.85, 2.3.1.86
   NADP + (R)-3-Hydroxydecanoyl-[acyl-carrier protein] ⇌ NADPH + H+ + 3-oxodecanoyl-acp  (cytosol)
   Genes: NMLDCG_02910 or NMLDCG_11580 or NMLDCG_02910

22. (3R)-3-Hydroxybutanoyl-[acyl-carrier-protein] hydro-lyase, EC 4.2.1.58
   (R)-3-Hydroxybutanoyl-[acyl-carrier protein] ⇌ H2O + But-2-enoyl-[acyl-carrier protein]  (cytosol)
   Genes: NMLDCG_02920 or NMLDCG_07310

23. Butyryl-[acyl-carrier protein]:malonyl-CoA C-acyltransferase(decarboxylating, oxoacyl- and enoyl-reducing), EC 1.3.1.9, 2.3.1.86
   NADH + 2 H+ + But-2-enoyl-[acyl-carrier protein] → NAD + Butyryl-ACP  (cytosol)
   Genes: NMLDCG_02900

24. (3R)-3-Hydroxypalmitoyl-[acyl-carrier-protein] hydro-lyase, EC 2.3.1.85, 2.3.1.86, 4.2.1.59
   HMA ⇌ H2O + (2E)-Tetradecenoyl-[acp]  (cytosol)
   Genes: NMLDCG_02920 or NMLDCG_07310

25. Tetradecanoyl-[acyl-carrier protein]:malonyl-CoA C-acyltransferase(decarboxylating, oxoacyl- and enoyl-reducing), EC 1.3.1.9, 2.3.1.86
   NADH + 2 H+ + (2E)-Tetradecenoyl-[acp] → NAD + Myristoyl-ACP  (cytosol)
   Genes: NMLDCG_02900

26. (3R)-3-Hydroxybutanoyl-[acyl-carrier-protein] hydro-lyase, EC 2.3.1.85, 2.3.1.86, 4.2.1.58
   D-3-Hydroxyhexanoyl-[acp] ⇌ H2O + (2E)-Hexenoyl-[acp]  (cytosol)
   Genes: NMLDCG_02920 or NMLDCG_07310

27. Hexanoyl-[acyl-carrier protein]:malonyl-CoA C-acyltransferase(decarboxylating, oxoacyl- and enoyl-reducing), EC 1.3.1.9, 2.3.1.86
   NADH + H+ + (2E)-Hexenoyl-[acp] → NAD + Hexanoyl-ACP  (cytosol)
   Genes: NMLDCG_02900

28. (3R)-3-Hydroxybutanoyl-[acyl-carrier-protein] hydro-lyase, EC 2.3.1.85, 2.3.1.86, 4.2.1.58
   D-3-Hydroxydodecanoyl-[acp] ⇌ H2O + (2E)-Dodecenoyl-[acp]  (cytosol)
   Genes: NMLDCG_02920 or NMLDCG_07310

29. Dodecanoyl-[acyl-carrier protein]:malonyl-CoA C-acyltransferase(decarboxylating, oxoacyl- and enoyl-reducing), EC 1.3.1.9, 2.3.1.86
   NADH + 2 H+ + (2E)-Dodecenoyl-[acp] → NAD + Dodecanoyl-ACP  (cytosol)
   Genes: NMLDCG_02900

30. Dodecanoyl-[acyl-carrier-protein] hydrolase, EC 3.1.2.14, 3.1.2.21
   H2O + Dodecanoyl-ACP → H+ + ddca + ACP  (cytosol)
   Genes: NMLDCG_03875

31. Acetyl-CoA:carbon-dioxide ligase (ADP-forming), EC 6.4.1.2
   ATP + Acetyl-CoA + H2CO3 → ADP + Phosphate + H+ + Malonyl-CoA  (cytosol)
   Genes: NMLDCG_02890 or NMLDCG_02885

32. (3R)-3-Hydroxypalmitoyl-[acyl-carrier-protein] hydro-lyase, EC 2.3.1.85, 2.3.1.86, 4.2.1.61
   R-3-hydroxypalmitoyl-acyl-carrierprotein- ⇌ H2O + (2E)-Hexadecenoyl-[acp]  (cytosol)
   Genes: NMLDCG_02920 or NMLDCG_07310

33. Hexadecanoyl-[acyl-carrier protein]:malonyl-CoA C-acyltransferase(decarboxylating, oxoacyl- and enoyl-reducing), EC 1.3.1.9, 2.3.1.86
   NADH + H+ + (2E)-Hexadecenoyl-[acp] → NAD + hexadecanoyl-acp  (cytosol)
   Genes: NMLDCG_02900

34. Oleoyl-[acyl-carrier-protein] hydrolase, EC 2.3.1.85, 3.1.2.14
   H2O + hexadecanoyl-acp → Palmitate + ACP  (cytosol)
   Genes: NMLDCG_03875

35. (3R)-3-Hydroxybutanoyl-[acyl-carrier-protein] hydro-lyase, EC 2.3.1.85, 2.3.1.86, 4.2.1.58
   (R)-3-Hydroxydecanoyl-[acyl-carrier protein] ⇌ H2O + H+ + (2E)-Decenoyl-[acp]  (cytosol)
   Genes: NMLDCG_02920 or NMLDCG_07310

36. Decanoyl-[acyl-carrier protein]:malonyl-CoA C-acyltransferase(decarboxylating, oxoacyl- and enoyl-reducing), EC 1.3.1.9, 2.3.1.86
   NADH + 2 H+ + (2E)-Decenoyl-[acp] → NAD + Decanoyl-ACP  (cytosol)
   Genes: NMLDCG_02900

37. fatty-acyl-ACP hydrolase, EC 3.1.2.-, 3.1.2.14
   H2O + Decanoyl-ACP → H+ + Decanoate + ACP  (cytosol)
   Genes: NMLDCG_03875

Genes: NMLDCG_02920, NMLDCG_07310, NMLDCG_02895, NMLDCG_02915, NMLDCG_02900, NMLDCG_02905, NMLDCG_02910, NMLDCG_11580, NMLDCG_03875, NMLDCG_00390, NMLDCG_02870, NMLDCG_02890, NMLDCG_02885